Pathway: Cytoskeleton in muscle cells - Magnetospirillum sp. ME-1
KEGG pathway magn04820
Organism: Magnetospirillum sp. ME-1 (Prokaryotes > Bacteria > Alphaproteobacteria > Magnetospirillum)
Projected from a reference pathway through KEGG orthologs, so not all of it need apply to this organism.
Class: Cellular Processes > Cell motility

Genes
* WV31_04655: ATPase [K01539; EC 7.2.2.13]
* WV31_09075: phosphopyruvate hydratase [K01689; EC 4.2.1.11]
